Cardiolipin Biosynthesis CL(12:0/15:1(9Z)/15:1(9Z)/26:0) (SMP0006275, PW007073)

Organism: Saccharomyces cerevisiae
Category: Metabolite Pathway / Metabolic

Description
The biosynthesis of cardiolipin (CL) begins in the endoplasmic reticulum. Glycerone phosphate interacts with an NADPH resulting in the release of NADP and glycerol 3-phosphate. Glycerol 3-phosphate reacts with glycerol-3-phosphate O-acyltransferase resulting in the release of 1-acyl-sn-glycerol 3-phosphate (lysophosphatidic acid or LysoPA). The resulting compound reacts with an acyl-CoA via lysophosphatidate acyltransferase, resulting in the release of a phosphatidic acid (PA or 1,2-diacyl-sn-glycerol 3-phosphate). Phosphatidic acid is transported to the mitochondrial outer membrane. Once in, it gets transported into the mitochondrial inner membrane. The phosphatidic acid reacts with cytidine triphosphate through a phosphatidate cytidyltransferase resulting in the release of a CDP-diacylglycerol (CDP-DG). The resulting compound reacts with a glycerol 3-phosphate through a CDP-diacylglycerol-glycerol-3-phosphate 3-phosphatidyltransferase resulting in the release of cytidine monophosphate and phosphatidylglycerophosphate (PGP). PGP reacts with phosphatidylglycerophosphatase GEP4 resulting in the release of phosphatidylglycerol (PG). PG reacts with a CDP-DG through a cardiolipin synthase resulting in the release of CL and cytidine monophosphate. Cardiolipin remodelling begins with the removal of an acyl chain to form 1-monolysocardiolipin (1-MLCL) via the lipase Cld1p. This is followed by the enzyme Taz1p transferring an acyl chain from a phospholipid (e.g. phosphatidylcholine) to reform cardiolipin.

Proteins
Glycerol-3-phosphate O-acyltransferase 2 (GPT2, P36148); Glycerol-3-phosphate O-acyltransferase 1 (SCT1, P32784); acyl-CoA:lyso-phospholipid acyltransferase (ALE1, Q08548); Probable 1-acyl-sn-glycerol-3-phosphate acyltransferase (SLC1, P33333); Lipase 4 (TGL4, P36165); Lysophosphatidic acid:oleoyl-CoA acyltransferase 1 (LOA1, Q06508); Lipase 5 (TGL5, Q12043); CDP-diacylglycerol--glycerol-3-phosphate 3-phosphatidyltransferase (PGS1, P25578); Phosphatidate cytidylyltransferase, mitochondrial (TAM41, P53230); Phosphatidylglycerophosphatase GEP4, mitochondrial (GEP4, P38812); Protein UPS1, mitochondrial (UPS1, Q05776); Mitochondrial distribution and morphology protein 34 (MDM34, P53083); Phosphatidate cytidylyltransferase (CDS1, P38221); Mitochondrial distribution and morphology protein 35 (MDM35, O60200); Maintenance of mitochondrial morphology protein 1 (MMM1, P41800); Mitochondrial distribution and morphology protein 10 (MDM10, P18409); Mitochondrial distribution and morphology protein 12 (MDM12, Q92328); Cardiolipin synthase (CMP-forming) (CRD1, Q07560); lipase Cldp1 (CENPK1137D_3078, N1P9W4); transacylase Taz1p (CENPK1137D_1833, N1NWI7)

Metabolites
(2E)-Hexadecenoyl-CoA; 1-MLCL(0:0/12:0/15:1(9Z)/15:1(9Z)); 1-palmitoylglycerol 3-phosphate; 2-MLCL(12:0/15:1(9Z)/15:1(9Z)/0:0); CDP-DG(12:0/15:1(9Z)); CDP-DG(15:1(9Z)/26:0); CL(12:0/15:1(9Z)/15:1(9Z)/26:0); Coenzyme A; Cytidine monophosphate; Cytidine triphosphate; Glycerol 3-phosphate; Glycerone phosphate; Hydrogen Ion; NADP; NADPH; PA(12:0/15:1(9Z)); PG(16:0/16:0); PGP(16:0/16:0); Palmityl-CoA; Phosphate; Pyrophosphate; Water

Steps
1. Hydrogen Ion + Glycerone phosphate + NADPH => NADP + Glycerol 3-phosphate
2. (2E)-Hexadecenoyl-CoA + Glycerol 3-phosphate => Coenzyme A + 1-palmitoylglycerol 3-phosphate; catalyst: Glycerol-3-phosphate O-acyltransferase (GPT2, SCT1)
3. Palmityl-CoA + 1-palmitoylglycerol 3-phosphate => Coenzyme A + PA(12:0/15:1(9Z)); catalyst: oleoyl-CoA: lysophosphatidate acyltransferase (LOA1, ALE1, TGL4, SLC1, TGL5)
4. Transport: PA(12:0/15:1(9Z)) [Mitochondrial Outer Membrane] => PA(12:0/15:1(9Z)) [Inner Membrane]; transporter: Ups1/Mdm35p heterodimer (UPS1, MDM35)
5. Transport: PA(12:0/15:1(9Z)) [Endoplasmic Reticulum] => PA(12:0/15:1(9Z)) [Mitochondrial Outer Membrane]; transporter: ERMES COMPLEX (MMM1, MDM12, MDM10, MDM34)
6. Cytidine triphosphate + Hydrogen Ion + PA(12:0/15:1(9Z)) => CDP-DG(12:0/15:1(9Z)) + Pyrophosphate; catalyst: Phosphatidate cytidylyltransferase (CDS1, TAM41); EC 2.7.7.41
7. CDP-DG(12:0/15:1(9Z)) + Glycerol 3-phosphate => Cytidine monophosphate + PGP(16:0/16:0) + Hydrogen Ion; catalyst: CDP-diacylglycerol--glycerol-3-phosphate 3-phosphatidyltransferase (PGS1); EC 2.7.8.5
8. Water + PGP(16:0/16:0) => PG(16:0/16:0) + Phosphate; catalyst: Phosphatidylglycerophosphatase GEP4, mitochondrial (GEP4); EC 3.1.3.27
9. PG(16:0/16:0) + CDP-DG(15:1(9Z)/26:0) => Cytidine monophosphate + CL(12:0/15:1(9Z)/15:1(9Z)/26:0) + Hydrogen Ion; catalyst: Cardiolipin synthase (CMP-forming) (CRD1); EC 2.7.8.41
10. CL(12:0/15:1(9Z)/15:1(9Z)/26:0) => CL(12:0/15:1(9Z)/15:1(9Z)/26:0) (the change is not specified)
11. CL(12:0/15:1(9Z)/15:1(9Z)/26:0) => 1-MLCL(0:0/12:0/15:1(9Z)/15:1(9Z)); catalyst: lipase Cldp1 (CENPK1137D_3078)
12. 1-MLCL(0:0/12:0/15:1(9Z)/15:1(9Z)) => 2-MLCL(12:0/15:1(9Z)/15:1(9Z)/0:0)
13. 2-MLCL(12:0/15:1(9Z)/15:1(9Z)/0:0) => 2-MLCL(12:0/15:1(9Z)/15:1(9Z)/0:0) (the change is not specified)
14. 2-MLCL(12:0/15:1(9Z)/15:1(9Z)/0:0) => CL(12:0/15:1(9Z)/15:1(9Z)/26:0); catalyst: transacylase Taz1p (CENPK1137D_1833)

References
PMID 8196651, PMID 7961476, PMID 15210723, PMID 7476212, PMID 8789261, PMID 9169874, PMID 11544256, PMID 8196765, PMID 24374639, PMID 7608137, PMID 1332308, PMID 8972579, PMID 8203164